PEP-dependent transporter in an organism or community that the file does not name
Subsystem of 761 (emmaatlls/git_repository_emma), a genome-scale metabolic model of an organism or community that the file does not name. It holds 3 reactions and 3 genes.
The model file names no subsystems; reactions are grouped by the subsystem or pathway that their identifiers have in BiGG, VMH, KEGG or MetaCyc, so a group may be only a fragment of its pathway.

1. FUCpts
   L-fuculose [extracellular space] + Phosphoenolpyruvate [cytosol] → L-Fuculose 1-phosphate [cytosol] + Pyruvate [cytosol]

2. D-sorbitol transport via PEP:Pyr PTS (SBTpts)
   Phosphoenolpyruvate [cytosol] + D-Sorbitol [extracellular space] → Pyruvate [cytosol] + D-Sorbitol 6-phosphate [cytosol]
   Genes: CMKDEE_04306 and CMKDEE_04307

3. TGTpts
   Phosphoenolpyruvate [cytosol] + Tagatose [extracellular space] → Pyruvate [cytosol] + D-Tagatose 6-phosphate [cytosol]
   Genes: CMKDEE_03371

Genes: CMKDEE_04306, CMKDEE_04307, CMKDEE_03371